One subsystem of Orth2011_E.coli_MetabolicNetwork (findCP/findCPcli), a genome-scale metabolic model of Escherichia coli str. K-12 substr. MG1655: 38 reactions and 11 genes.

1. D-alanine-D-alanine dipeptidase, EC 3.4.13.22
   D-Alanyl-D-alanine + H2O -> 2 D-Alanine  (cytoplasm)
   Genes: ddpX

2. murein D,D-endopeptidase (murein3px4p) (periplasm)
   H2O + two disacharide linked murein units, tripeptide crosslinked tetrapeptide (A2pm->D-ala) (middle of chain) -> two linked disacharide tetrapeptide and tripeptide murein units (uncrosslinked, middle of chain)  (periplasm)

3. murein lytic transglycosylase (murein4p3p) (periplasm)
   two linked disacharide tetrapeptide and tripeptide murein units (uncrosslinked, middle of chain) -> N-Acetyl-D-glucosamine(anhydrous)N-Acetylmuramyl-tripeptide + N-Acetyl-D-glucosamine(anhydrous)N-Acetylmuramyl-tetrapeptide  (periplasm)

4. N-Acetyl-D-glucosamine(anhydrous)N-Acetylmuramyl-tripeptide amidase (periplasm)
   N-Acetyl-D-glucosamine(anhydrous)N-Acetylmuramyl-tripeptide + H2O -> L-alanine-D-glutamate-meso-2,6-diaminoheptanedioate + N-Acetyl-D-glucosamine(anhydrous)N-Acetylmuramic acid  (periplasm)

5. tripeptide (LalaDgluMdap) transport via ABC system (periplasm)
   ATP [cytoplasm] + H2O [cytoplasm] + L-alanine-D-glutamate-meso-2,6-diaminoheptanedioate [periplasm] -> L-alanine-D-glutamate-meso-2,6-diaminoheptanedioate [cytoplasm] + ADP [cytoplasm] + H+ [cytoplasm] + Phosphate [cytoplasm]

6. L-alanyl-gamma-D-glutamyl-meso-diaminopimelate hydrolase
   L-alanine-D-glutamate-meso-2,6-diaminoheptanedioate + H2O -> meso-2,6-Diaminoheptanedioate + L-alanine-D-glutamate  (cytoplasm)
   Genes: mpaA

7. L-alanyl-gamma-glutamate epimerase, EC 5.1.1.20
   L-alanine-D-glutamate <-> L-alanine-L-glutamate  (cytoplasm)
   Genes: ycjG

8. L-alanyl-gamma-L-glutamate peptidase, EC 3.4.13.18
   L-alanine-L-glutamate + H2O -> L-Alanine + L-Glutamate  (cytoplasm)
   Genes: pepD

9. UDP-N-acetylmuramate:L-alanyl-gamma-D-glutamyl-meso-diaminopimelate ligase
   L-alanine-D-glutamate-meso-2,6-diaminoheptanedioate + ATP + UDP-N-acetylmuramate -> ADP + H+ + Phosphate + UDP-N-acetylmuramoyl-L-alanyl-D-gamma-glutamyl-meso-2,6-diaminopimelate  (cytoplasm)
   Genes: mpl

10. GlcNAc-anhMurNAc transport in via proton symport (periplasm)
   N-Acetyl-D-glucosamine(anhydrous)N-Acetylmuramic acid [periplasm] + H+ [periplasm] -> N-Acetyl-D-glucosamine(anhydrous)N-Acetylmuramic acid [cytoplasm] + H+ [cytoplasm]
   Genes: ampG

11. N-Acetyl-D-glucosamine(anhydrous)N-Acetylmuramyl beta -1,4-N-acetylglucosaminidase
   N-Acetyl-D-glucosamine(anhydrous)N-Acetylmuramic acid + H2O -> N-Acetyl-D-glucosamine + 1,6-anhydrous-N-Acetylmuramate  (cytoplasm)
   Genes: nagZ

12. N-acetylglucosamine kinase, EC 2.7.1.59
   N-Acetyl-D-glucosamine + ATP -> N-Acetyl-D-glucosamine 6-phosphate + ADP + H+  (cytoplasm)
   Genes: nagK

13. 1,6-anhydrous-N-Acetylmuramate kinase
   1,6-anhydrous-N-Acetylmuramate + ATP + H2O -> N-acetylmuramate 6-phosphate + ADP + H+  (cytoplasm)
   Genes: anmK

14. GlcNAc-anhMurNAc tripeptide transport in via proton symport (periplasm)
   N-Acetyl-D-glucosamine(anhydrous)N-Acetylmuramyl-tripeptide [periplasm] + H+ [periplasm] -> N-Acetyl-D-glucosamine(anhydrous)N-Acetylmuramyl-tripeptide [cytoplasm] + H+ [cytoplasm]
   Genes: ampG

15. N-Acetyl-D-glucosamine(anhydrous)N-Acetylmuramyl-tripeptide amidase
   N-Acetyl-D-glucosamine(anhydrous)N-Acetylmuramyl-tripeptide + H2O -> L-alanine-D-glutamate-meso-2,6-diaminoheptanedioate + N-Acetyl-D-glucosamine(anhydrous)N-Acetylmuramic acid  (cytoplasm)
   Genes: ampD

16. N-Acetyl-D-glucosamine(anhydrous)N-Acetylmuramyl-tripeptide beta -1,4-N-acetylglucosaminidase
   N-Acetyl-D-glucosamine(anhydrous)N-Acetylmuramyl-tripeptide + H2O -> N-Acetyl-D-glucosamine + 1,6-anhydrous-N-Acetylmuramyl-tripeptide  (cytoplasm)
   Genes: nagZ

17. anhydrous-N-Acetylmuramyl-tripeptide amidase
   1,6-anhydrous-N-Acetylmuramyl-tripeptide + H2O -> L-alanine-D-glutamate-meso-2,6-diaminoheptanedioate + 1,6-anhydrous-N-Acetylmuramate  (cytoplasm)
   Genes: ampD

18. N-Acetyl-D-glucosamine(anhydrous)N-Acetylmuramyl-tetrapeptide amidase (periplasm)
   N-Acetyl-D-glucosamine(anhydrous)N-Acetylmuramyl-tetrapeptide + H2O -> L-alanine-D-glutamate-meso-2,6-diaminoheptanedioate-D-alanine + N-Acetyl-D-glucosamine(anhydrous)N-Acetylmuramic acid  (periplasm)

19. tetrapeptide L,D-carboxypeptidase (periplasm)
   L-alanine-D-glutamate-meso-2,6-diaminoheptanedioate-D-alanine + H2O -> L-alanine-D-glutamate-meso-2,6-diaminoheptanedioate + D-Alanine  (periplasm)

20. tetrapeptide (LalaDgluMdapDala) transport via ABC system (periplasm)
   ATP [cytoplasm] + H2O [cytoplasm] + L-alanine-D-glutamate-meso-2,6-diaminoheptanedioate-D-alanine [periplasm] -> L-alanine-D-glutamate-meso-2,6-diaminoheptanedioate-D-alanine [cytoplasm] + ADP [cytoplasm] + H+ [cytoplasm] + Phosphate [cytoplasm]

21. tetrapeptide L,D-carboxypeptidase
   L-alanine-D-glutamate-meso-2,6-diaminoheptanedioate-D-alanine + H2O -> L-alanine-D-glutamate-meso-2,6-diaminoheptanedioate + D-Alanine  (cytoplasm)
   Genes: ldcA

22. UDP-N-acetylmuramate:L-alanyl-gamma-D-glutamyl-meso-diaminopimelate-D-alanine ligase
   L-alanine-D-glutamate-meso-2,6-diaminoheptanedioate-D-alanine + ATP + UDP-N-acetylmuramate -> ADP + H+ + Phosphate + UDP-N-acetylmuramoyl-L-alanyl-D-gamma-glutamyl-meso-2,6-diaminopimelate-D-alanine  (cytoplasm)
   Genes: mpl

23. UDP-N-acetylmuramoyl-L-alanyl-D-gamma-glutamyl-meso-2,6-diaminopimelate-D-alanine L,D-carboxypeptidase
   H2O + UDP-N-acetylmuramoyl-L-alanyl-D-gamma-glutamyl-meso-2,6-diaminopimelate-D-alanine -> D-Alanine + UDP-N-acetylmuramoyl-L-alanyl-D-gamma-glutamyl-meso-2,6-diaminopimelate  (cytoplasm)
   Genes: ldcA

24. N-Acetyl-D-glucosamine(anhydrous)N-Acetylmuramyl-tetrapeptide L,D-carboxypeptidase (periplasmic)
   N-Acetyl-D-glucosamine(anhydrous)N-Acetylmuramyl-tetrapeptide + H2O -> D-Alanine + N-Acetyl-D-glucosamine(anhydrous)N-Acetylmuramyl-tripeptide  (periplasm)

25. GlcNAc-anhMurNAc tetrapeptide transport in via proton symport (periplasm)
   N-Acetyl-D-glucosamine(anhydrous)N-Acetylmuramyl-tetrapeptide [periplasm] + H+ [periplasm] -> N-Acetyl-D-glucosamine(anhydrous)N-Acetylmuramyl-tetrapeptide [cytoplasm] + H+ [cytoplasm]
   Genes: ampG

26. N-Acetyl-D-glucosamine(anhydrous)N-Acetylmuramyl-tetrapeptide amidase
   N-Acetyl-D-glucosamine(anhydrous)N-Acetylmuramyl-tetrapeptide + H2O -> L-alanine-D-glutamate-meso-2,6-diaminoheptanedioate-D-alanine + N-Acetyl-D-glucosamine(anhydrous)N-Acetylmuramic acid  (cytoplasm)
   Genes: ampD

27. N-Acetyl-D-glucosamine(anhydrous)N-Acetylmuramyl-tetrapeptide L,D-carboxypeptidase
   N-Acetyl-D-glucosamine(anhydrous)N-Acetylmuramyl-tetrapeptide + H2O -> D-Alanine + N-Acetyl-D-glucosamine(anhydrous)N-Acetylmuramyl-tripeptide  (cytoplasm)
   Genes: ldcA

28. N-Acetyl-D-glucosamine(anhydrous)N-Acetylmuramyl-tetrapeptide beta -1,4-N-acetylglucosaminidase
   N-Acetyl-D-glucosamine(anhydrous)N-Acetylmuramyl-tetrapeptide + H2O -> N-Acetyl-D-glucosamine + 1,6-anhydrous-N-Acetylmuramyl-tetrapeptide  (cytoplasm)
   Genes: nagZ

29. anhydrous-N-Acetylmuramyl-tetrapeptide amidase
   1,6-anhydrous-N-Acetylmuramyl-tetrapeptide + H2O -> L-alanine-D-glutamate-meso-2,6-diaminoheptanedioate-D-alanine + 1,6-anhydrous-N-Acetylmuramate  (cytoplasm)
   Genes: ampD

30. anhydrous-N-Acetylmuramyl-tetrapeptide L,D-carboxypeptidase
   1,6-anhydrous-N-Acetylmuramyl-tetrapeptide + H2O -> D-Alanine + 1,6-anhydrous-N-Acetylmuramyl-tripeptide  (cytoplasm)
   Genes: ldcA

31. murein D,D-endopeptidase (murein5px4p) (periplasm)
   H2O + two disacharide linked murein units, pentapeptide crosslinked tetrapeptide (A2pm->D-ala) (middle of chain) -> two linked disacharide pentapeptide and tetrapeptide murein units (uncrosslinked, middle of chain)  (periplasm)

32. murein D,D-endopeptidase (murein4px4px4p) (periplasm)
   H2O + three disacharide linked murein units (tetrapeptide crosslinked tetrapeptide (A2pm->D-ala) & tetrapeptide corsslinked tetrapeptide (A2pm->D-ala)) (middle of chain) -> three disacharide linked murein units (tetrapeptide crosslinked tetrapeptide (A2pm->D-ala), one uncrosslinked tetrapaptide) (middle of chain)  (periplasm)

33. murein lytic transglycosylase (murein4px4p4p) (periplasm)
   three disacharide linked murein units (tetrapeptide crosslinked tetrapeptide (A2pm->D-ala), one uncrosslinked tetrapaptide) (middle of chain) -> N-Acetyl-D-glucosamine(anhydrous)N-Acetylmuramyl-tetrapeptide + two disacharide linked murein units, tetrapeptide corsslinked tetrapeptide (A2pm->D-ala) (middle of chain)  (periplasm)

34. murein D,D-endopeptidase (murein4px4p) (periplasm)
   H2O + two disacharide linked murein units, tetrapeptide corsslinked tetrapeptide (A2pm->D-ala) (middle of chain) -> two linked disacharide tetrapeptide murein units (uncrosslinked, middle of chain)  (periplasm)

35. murein lytic transglycosylase (murein4p4p) (periplasm)
   two linked disacharide tetrapeptide murein units (uncrosslinked, middle of chain) -> 2 N-Acetyl-D-glucosamine(anhydrous)N-Acetylmuramyl-tetrapeptide  (periplasm)

36. murein L,D-endopeptidase (murein3px3p) (periplasm)
   H2O + two disacharide linked murein units, tripeptide crosslinked tripeptide (A2pm->A2pm) (middle of chain) -> two linked disacharide tripeptide murein units (uncrosslinked, middle of chain)  (periplasm)

37. murein lytic transglycosylase (murein3p3p) (periplasm)
   two linked disacharide tripeptide murein units (uncrosslinked, middle of chain) -> 2 N-Acetyl-D-glucosamine(anhydrous)N-Acetylmuramyl-tripeptide  (periplasm)

38. murein L,D-endopeptidase (murein5px3p) (periplasm)
   H2O + two disacharide linked murein units, pentapeptide corsslinked tripeptide (A2pm->A2pm) (middle of chain) -> two linked disacharide pentapeptide and tripeptide murein units (uncrosslinked, middle of chain)  (periplasm)

Genes: ldcA, nagK, ampD, nagZ, ampG, ddpX, ycjG, anmK, mpaA, pepD, mpl

Subsystem: Murein Recycling